blankName (QuantitativeBiology/ai-hackathon-humangem): Beta oxidation of unsaturated fatty acids (n-9) (peroxisomal)
Organism: Homo sapiens
38 reactions and 9 genes.

- FAD + hexacosenoyl-CoA => FADH2 + trans,cis-2,17-hexacosadienoyl-CoA in the peroxisome. MAR03326 (EC 1.3.3.6), encoded by ACOX3 or ACOX1.
- H2O + trans,cis-2,17-hexacosadienoyl-CoA => 3(S)-hydroxy-hexacosenoyl-CoA in the peroxisome. MAR03327 (EC 4.2.1.17), encoded by HADHA and EHHADH and ECI1 and ECI2.
- 3(S)-hydroxy-hexacosenoyl-CoA + NAD+ => 3-oxo-hexacosenoyl-CoA + H+ + NADH in the peroxisome. MAR03328 (EC 1.1.1.35, 1.1.1.211), encoded by ACAA1 and EHHADH and HSD17B4.
- 3-oxo-hexacosenoyl-CoA + CoA => (15Z)-tetracosenoyl-CoA + acetyl-CoA in the peroxisome. MAR03329 (EC 2.3.1.16), encoded by ACAA1 and MYO5B.
- (15Z)-tetracosenoyl-CoA + FAD => FADH2 + trans,cis-2,15-tetracosadienoyl-CoA in the peroxisome. MAR03330 (EC 1.3.3.6), encoded by ACOX3 or ACOX1.
- H2O + trans,cis-2,15-tetracosadienoyl-CoA => 3(S)-hydroxy-cis-15-tetracosaenoyl-CoA in the peroxisome. MAR03331 (EC 4.2.1.17), encoded by HADHA and EHHADH and ECI1 and ECI2.
- 3(S)-hydroxy-cis-15-tetracosaenoyl-CoA + NAD+ => 3-oxo-cis-15-tetracosaenoyl-CoA + H+ + NADH in the peroxisome. MAR03332 (EC 1.1.1.35, 1.1.1.211), encoded by ACAA1 and EHHADH and HSD17B4.
- 3-oxo-cis-15-tetracosaenoyl-CoA + CoA => (13Z)-docosenoyl-CoA + acetyl-CoA in the peroxisome. MAR03333 (EC 2.3.1.16), encoded by ACAA1 and MYO5B.
- (13Z)-docosenoyl-CoA + FAD => FADH2 + trans,cis-2,13-docosadienoyl-CoA in the peroxisome. MAR03334 (EC 1.3.3.6), encoded by ACOX3 or ACOX1.
- H2O + trans,cis-2,13-docosadienoyl-CoA => 3(S)-hydroxy-13-cis-docosenoyl-CoA in the peroxisome. MAR03335 (EC 4.2.1.17), encoded by HADHA and EHHADH and ECI1 and ECI2.
- 3(S)-hydroxy-13-cis-docosenoyl-CoA + NAD+ => 3-oxo-13cis-docosenoyl-CoA + H+ + NADH in the peroxisome. MAR03336 (EC 1.1.1.35, 1.1.1.211), encoded by ACAA1 and EHHADH and HSD17B4.
- 3-oxo-13cis-docosenoyl-CoA + CoA => (11Z)-eicosenoyl-CoA + acetyl-CoA in the peroxisome. MAR03337 (EC 2.3.1.16), encoded by ACAA1 and MYO5B.
- (11Z)-eicosenoyl-CoA + FAD => FADH2 + trans,cis-2,11-eicosadienoyl-CoA in the peroxisome. MAR03338 (EC 1.3.3.6), encoded by ACOX3 or ACOX1.
- H2O + trans,cis-2,11-eicosadienoyl-CoA => 3(S)-hydroxy-11-cis-eicosenoyl-CoA in the peroxisome. MAR03339 (EC 4.2.1.17), encoded by HADHA and EHHADH and ECI1 and ECI2.
- 3(S)-hydroxy-11-cis-eicosenoyl-CoA + NAD+ => 3-oxo-11-cis-eicosenoyl-CoA + H+ + NADH in the peroxisome. MAR03340 (EC 1.1.1.35, 1.1.1.211), encoded by ACAA1 and EHHADH and HSD17B4.
- 3-oxo-11-cis-eicosenoyl-CoA + CoA => acetyl-CoA + oleoyl-CoA in the peroxisome. MAR03341 (EC 2.3.1.16), encoded by ACAA1 and MYO5B.
- FAD + oleoyl-CoA => FADH2 + trans,cis-octadeca-2,9-dienoyl-CoA in the peroxisome. MAR03342 (EC 1.3.3.6), encoded by ACOX3 or ACOX1.
- H2O + trans,cis-octadeca-2,9-dienoyl-CoA => (S)-3-hydroxyoleyleoyl-CoA in the peroxisome. MAR03343 (EC 4.2.1.17), encoded by HADHA and EHHADH and ECI1 and ECI2.
- (S)-3-hydroxyoleyleoyl-CoA + NAD+ => 3-oxooleoyl-CoA + H+ + NADH in the peroxisome. MAR03344 (EC 1.1.1.35, 1.1.1.211), encoded by ACAA1 and EHHADH and HSD17B4.
- 3-oxooleoyl-CoA + CoA => 7-hexadecenoyl-CoA + acetyl-CoA in the peroxisome. MAR03345 (EC 2.3.1.16), encoded by ACAA1 and MYO5B.
- 7-hexadecenoyl-CoA + FAD => FADH2 + trans,cis-hexadeca-2,7-dienoyl-CoA in the peroxisome. MAR03346 (EC 1.3.3.6), encoded by ACOX3 or ACOX1. PMID 1047780, 8973539, 11135616.
- H2O + trans,cis-hexadeca-2,7-dienoyl-CoA => (S)-3-hydroxy-7-hexadecenoyl-CoA in the peroxisome. MAR03347 (EC 4.2.1.17), encoded by HADHA and EHHADH and ECI1 and ECI2. PMID 9920399, 10407780, 9568246, 7923814.
- (S)-3-hydroxy-7-hexadecenoyl-CoA + NAD+ => 3-oxo-7-hexadecenoyl-CoA + H+ + NADH in the peroxisome. MAR03348 (EC 1.1.1.35, 1.1.1.211), encoded by ACAA1 and EHHADH and HSD17B4. PMID 7923814, 8319713, 11427448, 9920399.
- 3-oxo-7-hexadecenoyl-CoA + CoA => 5-tetradecenoyl-CoA + acetyl-CoA in the peroxisome. MAR03349 (EC 2.3.1.16), encoded by ACAA1 and MYO5B. PMID 7923814, 9920399, 9568246.
- 5-tetradecenoyl-CoA + FAD => FADH2 + trans,cis-myristo-2,5-dienoyl-CoA in the peroxisome. MAR03350 (EC 1.3.3.6), encoded by ACOX3 or ACOX1. PMID 1047780, 8973539, 11135616.
- H2O + trans,cis-myristo-2,5-dienoyl-CoA => cis-(3S)-hydroxytetradec-5-enoyl-CoA in the peroxisome. MAR03351 (EC 4.2.1.17), encoded by HADHA and EHHADH and ECI1 and ECI2. PMID 9568246, 7923814, 9920399, 10407780.
- cis-(3S)-hydroxytetradec-5-enoyl-CoA + NAD+ => 3-oxomyrist-5-enoyl-CoA + H+ + NADH in the peroxisome. MAR03352 (EC 1.1.1.35, 1.1.1.211), encoded by ACAA1 and EHHADH and HSD17B4. PMID 8319713, 11427448, 9920399, 7923814.
- 3-oxomyrist-5-enoyl-CoA + CoA => (3Z)-dodecenoyl-CoA + acetyl-CoA in the peroxisome. MAR03353 (EC 2.3.1.16), encoded by ACAA1 and MYO5B. PMID 9920399, 9568246, 7923814.
- (2E)-dodecenoyl-CoA <=> (3Z)-dodecenoyl-CoA in the peroxisome. 3-cis-Dodecenoyl-CoA delta3-cis-delta2-trans-isomerase (EC 5.3.3.8), encoded by HADHA and EHHADH and ECI1 and ECI2. PMID 8486162.
- (2E)-dodecenoyl-CoA <=> (5Z)-dodecenoyl-CoA in the peroxisome. MAR03375 (EC 5.3.3.8), encoded by HADHA and EHHADH and ECI1 and ECI2.
- FAD + palmitoleoyl-CoA <=> FADH2 + trans,cis-hexadeca-2,9-dienoyl-CoA in the peroxisome. MAR03276 (EC 1.3.99.3, 1.3.3.6), encoded by ACOX3 or ACOX1. PMID 1047780, 11135616, 8973539.
- H2O + trans,cis-hexadeca-2,9-dienoyl-CoA => (S)-3-hydroxypalmitoleoyl-CoA in the peroxisome. MAR03365 (EC 4.2.1.17), encoded by HADHA and EHHADH and ECI1 and ECI2. PMID 9920399, 10407780, 9568246, 7923814.
- (S)-3-hydroxypalmitoleoyl-CoA + NAD+ => 3-oxopalmitoleoyl-CoA + H+ + NADH in the peroxisome. MAR03367 (EC 1.1.1.35, 1.1.1.211), encoded by ACAA1 and EHHADH and HSD17B4. PMID 7923814, 8319713, 11427448, 9920399.
- 3-oxopalmitoleoyl-CoA + CoA => (7Z)-tetradecenoyl-CoA + acetyl-CoA in the peroxisome. MAR03368 (EC 2.3.1.16), encoded by ACAA1 and MYO5B. PMID 7923814, 9920399, 9568246.
- (7Z)-tetradecenoyl-CoA + FAD <=> FADH2 + trans,cis-myristo-2,7-dienoyl-CoA in the peroxisome. MAR03289 (EC 1.3.99.3, 1.3.3.6), encoded by ACOX3 or ACOX1. PMID 1047780, 11135616, 8973539.
- H2O + trans,cis-myristo-2,7-dienoyl-CoA => cis-(3S)-hydroxytetradec-7-enoyl-CoA in the peroxisome. MAR03370 (EC 4.2.1.17), encoded by HADHA and EHHADH and ECI1 and ECI2. PMID 9568246, 7923814, 9920399, 10407780.
- cis-(3S)-hydroxytetradec-7-enoyl-CoA + NAD+ => 3-oxomyrist-7-enoyl-CoA + H+ + NADH in the peroxisome. MAR03372 (EC 1.1.1.35, 1.1.1.211), encoded by ACAA1 and EHHADH and HSD17B4. PMID 8319713, 11427448, 9920399, 7923814.
- 3-oxomyrist-7-enoyl-CoA + CoA => (5Z)-dodecenoyl-CoA + acetyl-CoA in the peroxisome. MAR03373 (EC 2.3.1.16), encoded by ACAA1 and MYO5B. PMID 9920399, 9568246, 7923814.